AGORA2 Lactobacillus paracasei LC2W: Folate metabolism
Organism: Lactobacillus paracasei LC2W
19 reactions and 19 genes.
Reactions are grouped by the subsystem they have in other AGORA2 strains.

1. 5-Formyltetrahydrofolate:L-glutamate N-formiminotransferase
   5-formyltetrahydrofolate(2-) + L-glutamate <=> H+ + N-Formyl-L-glutamate + 5,6,7,8-Tetrahydrofolate  (cytoplasm)
   Genes: LC2W_RS08710 or WP_003594697.1

2. Dihydrofolate Reductase, EC 1.5.1.3
   7,8-Dihydrofolate + H+ + NADPH <=> NADP+ + 5,6,7,8-Tetrahydrofolate  (cytoplasm)
   Genes: 999378.3.1524_12.peg

3. TetrahydrofolateL-glutamate gamma-ligase (ADP-forming), EC 6.3.2.17
   ATP + L-glutamate + 5,6,7,8-Tetrahydrofolate => ADP + H+ + phosphate + Tetrahydrofolyl-[Glu](2)  (cytoplasm)
   Genes: 999378.3.1392_11_19.peg

4. Formate-Tetrahydrofolate Ligase, EC 6.3.2.17
   ATP + Formate + 5,6,7,8-Tetrahydrofolate => 10-Formyltetrahydrofolate + ADP + phosphate  (cytoplasm)
   Genes: WP_003570898.1 or LC2W_RS07940

5. Folylpolyglutamate Synthetase (10Fthf), EC 6.3.2.17
   10-Formyltetrahydrofolate + ATP + 4 L-glutamate => 10-formyltetrahydrofolate-[Glu](5) + ADP + 3 H2O + H+ + phosphate  (cytoplasm)
   Genes: LC2W_RS06965 and LC2W_RS06965

6. Methenyltetrahydrofolate Cyclohydrolase, EC 3.5.4.9
   H2O + 5,10-Methenyltetrahydrofolate <=> 10-Formyltetrahydrofolate + H+  (cytoplasm)
   Genes: LC2W_RS07940 or WP_003570898.1 or (LC2W_RS08780 and LC2W_RS08780)

7. Glutamate formiminotransferase (EC 2.1.2.5) @ Glutamate formyltransferase
   5-Formiminotetrahydrofolate + L-glutamate <=> N-Formimidoyl-L-glutamate + H+ + 5,6,7,8-Tetrahydrofolate  (cytoplasm)
   Genes: WP_003594697.1 or LC2W_RS08710

8. Glycine Cleavage System, EC 2.1.2.10
   Glycine + NAD+ + 5,6,7,8-Tetrahydrofolate => CO2 + 5,10-Methylenetetrahydrofolate + NADH + Ammonium  (cytoplasm)
   Genes: LC2W_RS09325 or WP_012491680.1

9. methylenetetrahydrofolate reductase NADPH2, EC 1.5.1.20
   5-Methyltetrahydrofolate + NADP+ <=> 2 H+ + 5,10-Methylenetetrahydrofolate + NADPH  (cytoplasm)
   Genes: LC2W_RS03370

10. Methylenetetrahydrofolate Dehydrogenase (NADP), EC 1.5.1.5
   5,10-Methylenetetrahydrofolate + NADP+ <=> 5,10-Methenyltetrahydrofolate + NADPH  (cytoplasm)
   Genes: LC2W_RS08780 and LC2W_RS08780

11. aminomethyltransferase
   5-formyltetrahydrofolate(2-) + H+ <=> H2O + 5,10-Methenyltetrahydrofolate  (cytoplasm)
   Genes: LC2W_RS09325 or WP_012491680.1

12. rxn03005
   N2-Formyl-N1-(5-phospho-D-ribosyl)glycinamide + 2 H+ + 5,6,7,8-Tetrahydrofolate <=> N1-(5-Phospho-D-ribosyl)glycinamide + H2O + 5,10-Methenyltetrahydrofolate  (cytoplasm)
   Genes: LC2W_RS09325 or WP_012491680.1

13. alkaline phosphatase (Dihydroneopterin), EC 3.1.3.1
   7,8-dihydroneopterin 3-triphosphate(4-) + 3 H2O => Dihydroneopterin + 2 H+ + 3 phosphate  (cytoplasm)
   Genes: WP_003562974.1 or WP_012491422.1

14. dihydroneopterin aldolase, EC 4.1.2.25
   Dihydroneopterin => 2-Amino-4-hydroxy-6-hydroxymethyl-7,8-dihydropteridine + glycolaldehyde  (cytoplasm)

15. dihydropteroate synthase, EC 2.5.1.15
   2-Amino-4-hydroxy-6-hydroxymethyl-7,8-dihydropteridine + 4-Aminobenzoate => Dihydropteroate + H2O  (cytoplasm)

16. dihydrofolate synthase, EC 6.3.2.12
   ATP + Dihydropteroate + L-glutamate => ADP + 7,8-Dihydrofolate + H+ + phosphate  (cytoplasm)
   Genes: 999378.3.1392_11_19.peg

17. dihydrofolate reductase, EC 1.5.1.3
   7,8-Dihydrofolate + NADP+ <=> Folate + NADPH  (cytoplasm)
   Genes: LC2W_RS07575 or WP_003579093.1

18. Meso-diaminopimelate D-dehydrogenase, EC 1.4.1.16
   meso-2,6-Diaminoheptanedioate + H2O + NADP+ <=> H+ + L-2-Amino-6-oxopimelate + NADPH + Ammonium  (cytoplasm)
   Genes: 999378.3.97.peg

19. 5-Formethyltetrahydrofolate Cyclo-Ligase, EC 6.3.3.2
   5-formyltetrahydrofolate(2-) + ATP => ADP + 5,10-Methenyltetrahydrofolate + phosphate  (cytoplasm)
   Genes: LC2W_RS03960 or WP_003569255.1 or WP_003606617.1